AGORA2 Enterococcus faecium HF50204: Citric acid cycle
Organism: Enterococcus faecium HF50204
7 reactions and 6 genes.

reaction | equation | compartment | EC | gene rule | PMID
MDH: Malate Dehydrogenase | L-malate + Nicotinamide adenine dinucleotide <-> proton + Nicotinamide adenine dinucleotide - reduced + Oxaloacetate | cytosol | 1.1.1.299, 1.1.1.37 | 1157484.3.1328_38.peg or 1157484.3.1731_38.peg | -
PPCKr: phosphoenolpyruvate carboxykinase | ATP + Oxaloacetate <-> ADP + Carbon dioxide + Phosphoenolpyruvate | cytosol | 4.1.1.49 | SSC_RS07685 | -
ME1: malic enzyme (NAD) | L-malate + Nicotinamide adenine dinucleotide -> Carbon dioxide + Nicotinamide adenine dinucleotide - reduced + Pyruvate | cytosol | 1.1.1.38 | SSC_RS08570 | -
FRD2: fumarate reductase | Fumarate + Menaquinol 8 -> Menaquinone 8 + Succinate | cytosol | 1.3.99.1 | 1157484.3.898_22.peg | -
SUCD1: succinate dehydrogenase | Flavin adenine dinucleotide oxidized + Succinate <-> Flavin adenine dinucleotide reduced + Fumarate | cytosol | 1.3.5.2 | SSC_RS08420 | -
FRD3: fumarate reductase | 2-Demethylmenaquinol 8 + Fumarate -> 2-Demethylmenaquinone 8 + Succinate | cytosol | 1.3.99.1 | 1157484.3.898_22.peg | -
FRD7: fumarate reductase | Fumarate + Ubiquinol-8 -> Ubiquinone-8 + Succinate | cytosol | 1.3.99.1 | - | -